UTI89 (PaulineGHG/aucomana): genome-scale metabolic model of an organism or community that the file does not name
File UTI89.sbml in the GitHub repository PaulineGHG/aucomana.

The model has 2289 reactions, 2581 metabolites and 1772 genes. Metabolites by compartment: cytosol 2476, extracellular 105.

Subsystems (reactions, genes):
- Reactions with no subsystem: 851, 905
- oleate beta-oxidation: 34, 18
- palmitate biosynthesis II (type II fatty acid synthase): 29, 8
- tRNA charging: 21, 27
- streptorubin B biosynthesis: 19, 6
- mycolate biosynthesis: 18, 8
- purine nucleobases degradation II (anaerobic): 16, 28
- mixed acid fermentation: 16, 55
- heterolactic fermentation: 15, 45
- oleate biosynthesis IV (anaerobic): 14, 6
- gluconeogenesis I: 13, 27
- superpathway of pyrimidine deoxyribonucleotides de novo biosynthesis (E. coli): 13, 15
- Bifidobacterium shunt: 12, 32
- peptidoglycan recycling I: 12, 16
- glycolysis I (from glucose 6-phosphate): 12, 24
- tetradecanoate biosynthesis (mitochondria): 12, 2
- Calvin-Benson-Bassham cycle: 11, 20
- formaldehyde assimilation III (dihydroxyacetone cycle): 11, 24
- glycolysis III (from glucose): 11, 27
- glycolysis II (from fructose 6-phosphate): 11, 23
- methylaspartate cycle: 11, 31
- 8-amino-7-oxononanoate biosynthesis I: 11, 10
- TCA cycle I (prokaryotic): 10, 34
- gluconeogenesis II (Methanobacterium thermoautotrophicum): 10, 21
- tRNA processing: 10, 7
- reductive TCA cycle I: 10, 23
- L-histidine biosynthesis: 10, 8
- folate transformations I: 9, 11
- Rubisco shunt: 9, 19
- methylerythritol phosphate pathway II: 9, 9
- methylerythritol phosphate pathway I: 9, 9
- TCA cycle III (animals): 9, 33
- gluconeogenesis III: 9, 24
- folate transformations II: 9, 13
- TCA cycle IV (2-oxoglutarate decarboxylase): 9, 26
- L-lysine biosynthesis I: 9, 17
- pyrimidine deoxyribonucleotides de novo biosynthesis I: 9, 14
- lipid IVA biosynthesis (P. gingivalis): 9, 6
- formaldehyde assimilation II (assimilatory RuMP Cycle): 8, 19
- TCA cycle II (plants and fungi): 8, 33
- glycolysis IV (plant cytosol): 8, 19
- formaldehyde assimilation I (serine pathway): 8, 17
- octanoyl-[acyl-carrier protein] biosynthesis (mitochondria, yeast): 8, 5
- N10-formyl-tetrahydrofolate biosynthesis: 8, 12
- (S)-lactate fermentation to propanoate, acetate and hydrogen: 8, 31
- 3-hydroxypropanoate/4-hydroxybutanate cycle: 8, 17
- L-arginine biosynthesis II (acetyl cycle): 8, 13
- L-arginine biosynthesis III (via N-acetyl-L-citrulline): 8, 11
- TCA cycle VI (Helicobacter): 8, 17
- TCA cycle V (2-oxoglutarate synthase): 8, 28
- partial TCA cycle (obligate autotrophs): 8, 21
- reductive TCA cycle II: 8, 21
- glycogen degradation I: 8, 15
- pyrimidine deoxyribonucleotides de novo biosynthesis III: 8, 12
- UDP-N-acetylmuramoyl-pentapeptide biosynthesis I (meso-diaminopimelate containing): 8, 9
- enterobactin biosynthesis: 8, 8
- flavin biosynthesis I (bacteria and plants): 8, 6
- palmitoleate biosynthesis I (from (5Z)-dodec-5-enoate): 8, 6
- ubiquinol-8 biosynthesis (prokaryotic): 7, 8
- ethylene biosynthesis V (engineered): 7, 14
- superpathway of glucose and xylose degradation: 7, 16
- Entner-Doudoroff pathway I: 7, 14
- glycolysis V (Pyrococcus): 7, 16
- UDP-N-acetylmuramoyl-pentapeptide biosynthesis II (lysine-containing): 7, 8
- superpathway of fermentation (Chlamydomonas reinhardtii): 7, 36
- L-isoleucine biosynthesis I (from threonine): 7, 14
- TCA cycle VII (acetate-producers): 7, 20
- fatty acid beta-oxidation I: 7, 14
- (aminomethyl)phosphonate degradation: 7, 12
- C4 photosynthetic carbon assimilation cycle, PEPCK type: 7, 10
- UMP biosynthesis II: 7, 22
- pyrimidine deoxyribonucleotides de novo biosynthesis II: 7, 10
- flavin biosynthesis III (fungi): 7, 6
- pyridoxal 5'-phosphate biosynthesis I: 7, 9
- L-citrulline biosynthesis: 7, 21
- adenosine nucleotides degradation I: 7, 19
- L-ascorbate degradation II (bacterial, aerobic): 7, 9
- pyridine nucleotide cycling (plants): 7, 14
- colanic acid (Escherichia coli K12) biosynthesis: 7, 7
- tRNA-uridine 2-thiolation and selenation (bacteria): 7, 9
- lipid A-core biosynthesis (E. coli K-12): 7, 7
- anaerobic energy metabolism (invertebrates, mitochondrial): 6, 15
- C4 photosynthetic carbon assimilation cycle, NAD-ME type: 6, 13
- L-leucine biosynthesis: 6, 6
- 2-carboxy-1,4-naphthoquinol biosynthesis: 6, 6
- TCA cycle VIII (Chlamydia): 6, 31
- Entner-Doudoroff pathway III (semi-phosphorylative): 6, 13
- glycerol degradation to butanol: 6, 12
- pyridoxal 5'-phosphate salvage II (plants): 6, 4
- (5Z)-dodecenoate biosynthesis I: 6, 7
- L-glutamate degradation V (via hydroxyglutarate): 6, 14
- pyruvate fermentation to hexanol (engineered): 6, 9
- glyoxylate cycle: 6, 14
- purine ribonucleosides degradation: 6, 5
- inosine-5'-phosphate biosynthesis I: 6, 5
- L-tryptophan biosynthesis: 6, 7
- L-arginine biosynthesis IV (archaebacteria): 6, 11
- L-lysine biosynthesis III: 6, 11
- L-lysine biosynthesis II: 6, 12
- L-lysine biosynthesis VI: 6, 12
- type I lipoteichoic acid biosynthesis (S. aureus): 6, 14
- pyrimidine deoxyribonucleotides de novo biosynthesis IV: 6, 13
- pyrimidine deoxyribonucleotides biosynthesis from CTP: 6, 13
- L-methionine biosynthesis II (plants): 6, 8
- UDP-N-acetylmuramoyl-pentapeptide biosynthesis III (meso-diaminopimelate containing): 6, 7
- thiazole component of thiamine diphosphate biosynthesis I: 6, 7
- stachyose degradation: 6, 9
- photorespiration: 6, 12
- ppGpp biosynthesis: 6, 4
- starch biosynthesis: 6, 7
- tetrapyrrole biosynthesis I (from glutamate): 6, 8
- NAD de novo biosynthesis I (from aspartate): 6, 5
- lipid IVA biosynthesis: 6, 6
- NAD salvage pathway I (PNC VI cycle): 6, 6
- Ac/N-end rule pathway: 6, 1
- Arg/N-end rule pathway (eukaryotic): 6, 2
- salmochelin degradation: 6, 1
- lipid IVA biosynthesis (P. putida): 6, 6
- galactitol degradation: 5, 67
- 1,3-propanediol biosynthesis (engineered): 5, 16
- purine nucleobases degradation I (anaerobic): 5, 16
- reductive acetyl coenzyme A pathway I (homoacetogenic bacteria): 5, 5
- pentose phosphate pathway (non-oxidative branch) II: 5, 11
- pentose phosphate pathway (non-oxidative branch): 5, 10
- 3-methylbutanol biosynthesis (engineered): 5, 5
- 2-methylcitrate cycle I: 5, 5
- L-isoleucine biosynthesis IV: 5, 10
- cob(II)yrinate a,c-diamide biosynthesis II (late cobalt incorporation): 5, 7
- UDP-N-acetyl-D-glucosamine biosynthesis I: 5, 4
- chorismate biosynthesis from 3-dehydroquinate: 5, 7
- L-lysine fermentation to acetate and butanoate: 5, 12
- Entner-Doudoroff pathway II (non-phosphorylative): 5, 9
- 1-butanol autotrophic biosynthesis (engineered): 5, 12
- fatty acid elongation -- saturated: 5, 7
- 4-hydroxyphenylacetate degradation: 5, 4
- ADP-L-glycero-beta-D-manno-heptose biosynthesis: 5, 4
- (5Z)-dodecenoate biosynthesis II: 5, 7
- ethanolamine utilization: 5, 21
- gallate degradation III (anaerobic): 5, 12
- L-isoleucine biosynthesis III: 5, 10
- L-isoleucine biosynthesis II: 5, 9
- crotonate fermentation (to acetate and cyclohexane carboxylate): 5, 9
- glutaryl-CoA degradation: 5, 9
- L-ornithine biosynthesis I: 5, 6
- L-glutamine biosynthesis III: 5, 8
- adenosine nucleotides degradation II: 5, 13
- glyphosate degradation III: 5, 6
- inosine-5'-phosphate biosynthesis II: 5, 5
- inosine-5'-phosphate biosynthesis III: 5, 5
- 5-aminoimidazole ribonucleotide biosynthesis II: 5, 5
- 5-aminoimidazole ribonucleotide biosynthesis I: 5, 5
- superpathway of 5-aminoimidazole ribonucleotide biosynthesis: 5, 5
- D-galactose degradation I (Leloir pathway): 5, 9
- D-galacturonate degradation I: 5, 8
- PWY-8187: 5, 6
- L-arginine degradation II (AST pathway): 5, 5
- UMP biosynthesis III: 5, 9
- UMP biosynthesis I: 5, 9
- 3-hydroxypropanoate cycle: 5, 9
- adenosylcobalamin salvage from cobalamin: 5, 2
- superpathway of adenosylcobalamin salvage from cobinamide I: 5, 6
- adenosylcobinamide-GDP salvage from cobinamide I: 5, 3
- CMP-3-deoxy-D-manno-octulosonate biosynthesis: 5, 8
- UTP and CTP dephosphorylation I: 5, 10
- L-methionine biosynthesis I: 5, 8
- flavin biosynthesis II (archaea): 5, 5
- sucrose biosynthesis I (from photosynthesis): 5, 12
- folate polyglutamylation: 5, 3
- incomplete reductive TCA cycle: 5, 17
- sucrose biosynthesis II: 5, 13
- UDP-N-acetyl-D-galactosamine biosynthesis II: 5, 12
- glycogen degradation II: 5, 12
- glucose and glucose-1-phosphate degradation: 5, 12
- L-Ndelta-acetylornithine biosynthesis: 5, 4
- L-threonine degradation I: 5, 10
- L-ascorbate degradation I (bacterial, anaerobic): 5, 66
- pyridoxal 5'-phosphate salvage I: 5, 3
- 4-amino-2-methyl-5-diphosphomethylpyrimidine biosynthesis II: 5, 5
- 3,8-divinyl-chlorophyllide a biosynthesis III (aerobic, light independent): 5, 11
- 3,8-divinyl-chlorophyllide a biosynthesis I (aerobic, light-dependent): 5, 11
- L-rhamnose degradation I: 5, 4
- peptidoglycan biosynthesis II (staphylococci): 5, 10
- peptidoglycan biosynthesis IV (Enterococcus faecium): 5, 10
- stearate biosynthesis II (bacteria and plants): 5, 8
- polymyxin resistance: 5, 4
- peptidoglycan recycling II: 5, 9
- lipid IVA biosynthesis (2,3-diamino-2,3-dideoxy-D-glucopyranose-containing): 5, 5
- CDP-diacylglycerol biosynthesis III: 4, 6
- CDP-diacylglycerol biosynthesis II: 4, 6
- 4-deoxy-L-threo-hex-4-enopyranuronate degradation: 4, 7
- L-ascorbate biosynthesis VI (engineered pathway): 4, 6
- phosphopantothenate biosynthesis I: 4, 5
- 2-methylcitrate cycle II: 4, 4
- ubiquinol-8 biosynthesis (eukaryotic): 4, 4
- ubiquinol-9 biosynthesis (prokaryotic): 4, 4
- GDP-mannose biosynthesis: 4, 6
- pyruvate fermentation to acetone: 4, 7
- photosynthetic 3-hydroxybutanoate biosynthesis (engineered): 4, 11
- D-galactosamine and N-acetyl-D-galactosamine degradation: 4, 10
- N-acetyl-D-galactosamine degradation: 4, 10
- formaldehyde oxidation I: 4, 6
- acetylene degradation: 4, 19
- L-valine biosynthesis: 4, 9
- pyruvate fermentation to butanoate: 4, 9
- pyruvate fermentation to butanol I: 4, 9
- fatty acid beta-oxidation II (peroxisome): 4, 10
- fatty acid beta-oxidation VI (peroxisome): 4, 10
- purine deoxyribonucleosides degradation I: 4, 2
- adenine and adenosine salvage III: 4, 4
- autoinducer AI-2 biosynthesis I: 4, 2
- autoinducer AI-2 biosynthesis II (Vibrio): 4, 2
- S-adenosyl-L-methionine salvage I: 4, 5
- nucleoside and nucleotide degradation (archaea): 4, 4
- adenosine deoxyribonucleotides de novo biosynthesis II: 4, 7
- anaerobic energy metabolism (invertebrates, cytosol): 4, 14
- bacterial bioluminescence: 4, 7
- L-arginine biosynthesis I (via L-ornithine): 4, 8
- urea cycle: 4, 8
- biotin-carboxyl carrier protein assembly: 4, 5
- glyoxylate assimilation: 4, 8
- L-carnitine degradation I: 4, 4
- reactive oxygen species degradation: 4, 6
- CDP-diacylglycerol biosynthesis I: 4, 6
- superpathway of adenosylcobalamin salvage from cobinamide II: 4, 6
- adenosylcobinamideGDP salvage from cobinamide II: 4, 3
- pyrimidine deoxyribonucleosides salvage: 4, 5
- biotin biosynthesis from 8-amino-7-oxononanoate I: 4, 4
- CMP-8-amino-3,8-dideoxy-D-manno-octulosonate biosynthesis: 4, 5
- D-arabinose degradation I: 4, 5
- pyrimidine deoxyribonucleotide phosphorylation: 4, 6
- D-fructuronate degradation: 4, 7
- coenzyme A biosynthesis I (prokaryotic): 4, 3
- guanosine deoxyribonucleotides de novo biosynthesis II: 4, 7
- vanchrobactin biosynthesis: 4, 5
- siroheme biosynthesis: 4, 4
- dTDP-L-rhamnose biosynthesis: 4, 10
- dTDP-N-acetylthomosamine biosynthesis: 4, 7
- thiazole component of thiamine diphosphate biosynthesis II: 4, 6
- formaldehyde oxidation VII (THF pathway): 4, 2
- sucrose degradation IV (sucrose phosphorylase): 4, 7
- sucrose degradation II (sucrose synthase): 4, 8
- fucose degradation: 4, 5
- superpathway of glyoxylate cycle and fatty acid degradation: 4, 18
- pyruvate fermentation to propanoate I: 4, 13
- D-galactarate degradation I: 4, 10
- guanosine ribonucleotides de novo biosynthesis: 4, 7
- D-glucarate degradation I: 4, 10
- glycolate and glyoxylate degradation I: 4, 10
- NAD/NADP-NADH/NADPH cytosolic interconversion (yeast): 4, 4
- glycogen biosynthesis I (from ADP-D-Glucose): 4, 6
- UDP-N-acetyl-D-glucosamine biosynthesis II: 4, 10
- L-ornithine biosynthesis II: 4, 5
- L-proline biosynthesis I: 4, 3
- glycine betaine degradation I: 4, 4
- guanosine nucleotides degradation II: 4, 15
- guanosine nucleotides degradation III: 4, 14
- 3,8-divinyl-chlorophyllide a biosynthesis II (anaerobic): 4, 8
- inosine 5'-phosphate degradation: 4, 18
- superpathway of (Kdo)2-lipid A biosynthesis: 4, 3
- C4 photosynthetic carbon assimilation cycle, NADP-ME type: 4, 5
- NAD salvage pathway V (PNC V cycle): 4, 5
- NAD salvage pathway II (PNC IV cycle): 4, 3
- CMP-N-acetylneuraminate biosynthesis I (eukaryotes): 4, 4
- thiamine salvage IV (yeast): 4, 5
- thiamine formation from pyrithiamine and oxythiamine (yeast): 4, 5
- glycogen biosynthesis III (from alpha-maltose 1-phosphate): 4, 5
- L-cysteine biosynthesis VII (from S-sulfo-L-cysteine): 4, 4
- heme b biosynthesis I (aerobic): 4, 8
- ethylene biosynthesis III (microbes): 4, 4
- allantoin degradation IV (anaerobic): 4, 9
- peptidoglycan biosynthesis V (beta-lactam resistance): 4, 6
- 8-oxo-(d)GTP detoxification I: 4, 1
- 8-oxo-(d)GTP detoxification II: 4, 1
- starch degradation II: 4, 2
- xyloglucan degradation II (exoglucanase): 4, 4
- molybdopterin biosynthesis: 4, 7
- fatty acid salvage: 4, 9
- lipoate biosynthesis and incorporation (yeast): 4, 2
- guadinomine B biosynthesis: 4, 8
- hypoglycin biosynthesis: 4, 6
- gondoate biosynthesis (anaerobic): 4, 6
- peptidoglycan maturation (meso-diaminopimelate containing): 4, 12
- lipoprotein posttranslational modification: 4, 4
- arsenate detoxification I: 4, 5
- ubiquinol-7 biosynthesis (prokaryotic): 4, 4
- ubiquinol-10 biosynthesis (prokaryotic): 4, 4
- 3,6-anhydro-alpha-L-galactopyranose degradation: 3, 6
- ketogluconate metabolism: 3, 5
- L-idonate degradation: 3, 6
- chitin degradation to ethanol: 3, 4
- glucose degradation (oxidative): 3, 3
- methanogenesis from acetate: 3, 8
- PWY1ZNC-1: 3, 5
- ascorbate recycling (cytosolic): 3, 1
- pentose phosphate pathway (partial): 3, 5
- dTDP-D-desosamine biosynthesis: 3, 6
- dTDP-N-acetylviosamine biosynthesis: 3, 6
- citrate lyase activation: 3, 3
- L-selenocysteine biosynthesis I (bacteria): 3, 3
- 2-oxoglutarate decarboxylation to succinyl-CoA: 3, 8
- L-valine degradation I: 3, 3
- chitin degradation I (archaea): 3, 4
- chitin degradation II (Vibrio): 3, 3
- chitin degradation III (Serratia): 3, 3
- drosopterin and aurodrosopterin biosynthesis: 3, 4
- pentose phosphate pathway (oxidative branch) I: 3, 4
- pyruvate fermentation to ethanol I: 3, 19
- 2'-deoxy-alpha-D-ribose 1-phosphate degradation: 3, 8
- pyruvate fermentation to ethanol III: 3, 14
- pyruvate fermentation to acetate IV: 3, 12
- pyruvate fermentation to acetate II: 3, 9
- pyruvate fermentation to isobutanol (engineered): 3, 8
- pyruvate fermentation to (S)-acetoin: 3, 7
- pyruvate fermentation to butanol II (engineered): 3, 8
- N-acetylneuraminate and N-acetylmannosamine degradation I: 3, 3
- purine deoxyribonucleosides degradation II: 3, 2
- adenine salvage: 3, 4
- adenine and adenosine salvage V: 3, 3
- L-cysteine biosynthesis VI (reverse transsulfuration): 3, 3
- adenosine ribonucleotides de novo biosynthesis: 3, 3
- L-arabinose degradation I: 3, 5
- L-homoserine biosynthesis: 3, 6
- dipicolinate biosynthesis: 3, 9
- beta-D-glucuronide and D-glucuronate degradation: 3, 2
- L-isoleucine biosynthesis V: 3, 3
- L-isoleucine degradation I: 3, 5
- cardiolipin biosynthesis I: 3, 7
- L-tyrosine biosynthesis I: 3, 7
- L-phenylalanine biosynthesis I: 3, 8
- adenosylcobalamin biosynthesis from adenosylcobinamide-GDP I: 3, 5
- UTP and CTP de novo biosynthesis: 3, 4
- pyrimidine deoxyribonucleosides degradation: 3, 5
- pyrimidine ribonucleosides salvage I: 3, 3
- aerobic respiration II (cytochrome c) (yeast): 3, 27
- aerobic respiration I (cytochrome c): 3, 34
- PWY-5386-1: 3, 5
- D-galactonate degradation: 3, 5
- coenzyme A biosynthesis II (eukaryotic): 3, 3
- biotin biosynthesis from 8-amino-7-oxononanoate II: 3, 3
- 2,3-dihydroxybenzoate biosynthesis: 3, 7
- tetrahydrofolate biosynthesis: 3, 4
- dTMP de novo biosynthesis (mitochondrial): 3, 5
- factor 430 biosynthesis: 3, 4
- cob(II)yrinate a,c-diamide biosynthesis I (early cobalt insertion): 3, 4
- dTDP-L-daunosamine biosynthesis: 3, 7
- dTDP-4-O-demethyl-beta-L-noviose biosynthesis: 3, 7
- GDP-L-fucose biosynthesis I (from GDP-D-mannose): 3, 3
- formate assimilation into 5,10-methylenetetrahydrofolate: 3, 2
- bisabolene biosynthesis (engineered): 3, 2
- trans, trans-farnesyl diphosphate biosynthesis: 3, 2
- all-trans-farnesol biosynthesis: 3, 2
- sucrose degradation III (sucrose invertase): 3, 11
- mannitol cycle: 3, 4
- D-sorbitol degradation I: 3, 6
- enterobacterial common antigen biosynthesis: 3, 4
- GABA shunt: 3, 5
- 4-aminobutanoate degradation V: 3, 6
- D-galactose detoxification: 3, 4
- pectin degradation II: 3, 2
- glycine biosynthesis II: 3, 8
- glycine cleavage: 3, 8
- GDP-L-colitose biosynthesis: 3, 1
- poly(glycerol phosphate) wall teichoic acid biosynthesis: 3, 4
- poly(ribitol phosphate) wall teichoic acid biosynthesis I (B. subtilis): 3, 4
- poly(ribitol phosphate) wall teichoic acid biosynthesis II (S. aureus): 3, 4
- glucosylglycerol biosynthesis: 3, 5
- chitin derivatives degradation: 3, 5
- L-glutamate degradation XI (reductive Stickland reaction): 3, 6
- 6-hydroxymethyl-dihydropterin diphosphate biosynthesis I: 3, 5
- tetrahydromonapterin biosynthesis: 3, 4
- 6-hydroxymethyl-dihydropterin diphosphate biosynthesis III (Chlamydia): 3, 5
- toxoflavin biosynthesis: 3, 3
- heme b biosynthesis II (oxygen-independent): 3, 5
- sucrose degradation V (sucrose alpha-glucosidase): 3, 7
- superpathway of nicotine biosynthesis: 3, 3
- nicotine biosynthesis: 3, 3
- L-lyxose degradation: 3, 6
- L-lysine degradation X: 3, 6
- L-lysine degradation I: 3, 6
- propanoate fermentation to 2-methylbutanoate: 3, 6
- NAD(P)/NADPH interconversion: 3, 24
- NAD biosynthesis from 2-amino-3-carboxymuconate semialdehyde: 3, 3
- aerobic respiration III (alternative oxidase pathway): 3, 33
- nitrate reduction X (dissimilatory, periplasmic): 3, 21
- tetrapyrrole biosynthesis II (from glycine): 3, 3
- L-citrulline degradation: 3, 10
- L-arginine degradation VI (arginase 2 pathway): 3, 2
- L-proline biosynthesis III: 3, 2
- L-serine biosynthesis I: 3, 9
- phosphatidylcholine acyl editing: 3, 5
- heme b biosynthesis V (aerobic): 3, 6
- L-ascorbate degradation III: 3, 0
- seleno-amino acid biosynthesis (plants): 3, 5
- indole-3-acetate biosynthesis II: 3, 13
- L-proline degradation I: 3, 1
- [2Fe-2S] iron-sulfur cluster biosynthesis: 3, 4
- L-serine degradation: 3, 3
- L-cysteine degradation II: 3, 2
- L-tryptophan degradation II (via pyruvate): 3, 1
- D-serine degradation: 3, 2
- luteolin triglucuronide degradation: 3, 3
- biotin biosynthesis from 8-amino-7-oxononanoate III: 3, 3
- adeninyl adenosylcobamide biosynthesis from adenosylcobinamide-GDP: 3, 5
- benzimidazolyl adenosylcobamide biosynthesis from adenosylcobinamide-GDP: 3, 5
- 5-hydroxybenzimidazolyl adenosylcobamide biosynthesis from adenosylcobinamide-GDP: 3, 5
- 5-methoxybenzimidazolyl adenosylcobamide biosynthesis from adenosylcobinamide-GDP: 3, 5
- 5-methoxy-6-methylbenzimidazolyl adenosylcobamide biosynthesis from adenosylcobinamide-GDP: 3, 5
- 5-methylbenzimidazolyl adenosylcobamide biosynthesis from adenosylcobinamide-GDP: 3, 5
- 2-methyladeninyl adenosylcobamide biosynthesis from adenosylcobinamide-GDP: 3, 5
- urea degradation I: 3, 2
- pederin biosynthesis: 3, 3
- arsenic detoxification (yeast): 3, 3
- cytochrome c biogenesis (system I type): 3, 3
- dipyrromethane cofactor biosynthesis: 3, 1
- formaldehyde oxidation II (glutathione-dependent): 3, 3
- pyruvate fermentation to acetoin III: 3, 1
- phytate degradation I: 3, 3
- guanosine nucleotides degradation I: 3, 14
- uracil degradation III: 3, 2
- pyruvate decarboxylation to acetyl CoA: 3, 9
- queuosine biosynthesis: 3, 3
- muropeptide degradation: 3, 3
- methylphosphonate degradation I: 3, 8
- thiamine salvage II: 3, 4
- glycerol-3-phosphate shuttle: 2, 5
- quinate degradation I: 2, 2
- NADPH to cytochrome c oxidase via plastocyanin: 2, 3
- photosynthesis light reactions: 2, 2
- oxalate degradation VI: 2, 11
- oxalate degradation III: 2, 11
- hydrogen production VI: 2, 11
- reductive acetyl coenzyme A pathway II (autotrophic methanogens): 2, 3
- carbon tetrachloride degradation II: 2, 3
- L-valine degradation III (oxidative Stickland reaction): 2, 2
- uracil degradation I (reductive): 2, 2
- tetrahydropteridine recycling: 2, 3
- nitrate reduction IV (dissimilatory): 2, 19
- assimilatory sulfate reduction I: 2, 4
- ascorbate glutathione cycle: 2, 1
- phosphopantothenate biosynthesis III (archaebacteria): 2, 2
- ubiquinol-9 biosynthesis (eukaryotic): 2, 2
- peptidoglycan biosynthesis III (mycobacteria): 2, 6
- plastoquinol-9 biosynthesis II: 2, 2
- streptomycin biosynthesis: 2, 3
- glycerol degradation V: 2, 3
- L-selenocysteine biosynthesis II (archaea and eukaryotes): 2, 2
- quinate degradation II: 2, 2
- 3-dehydroquinate biosynthesis I: 2, 4
- acyl carrier protein metabolism: 2, 5
- threo-tetrahydrobiopterin biosynthesis: 2, 3
- erythro-tetrahydrobiopterin biosynthesis I: 2, 3
- 5-oxo-L-proline metabolism: 2, 1
- gamma-glutamyl cycle: 2, 2
- CMP-legionaminate biosynthesis I: 2, 2
- superpathway of glycolysis and the Entner-Doudoroff pathway: 2, 3
- PWY-8254: 2, 1
- molybdenum cofactor biosynthesis: 2, 2
- L-threonine degradation IV: 2, 4
- 2-deoxy-D-ribose degradation I: 2, 6
- ethanol degradation I: 2, 13
- pyruvate fermentation to acetate III: 2, 2
- ethanol degradation IV: 2, 3
- ethanol degradation II: 2, 13
- acetate and ATP formation from acetyl-CoA I: 2, 6
- acetoacetate degradation (to acetyl CoA): 2, 6
- pyruvate fermentation to (R)-acetoin I: 2, 6
- mevalonate pathway II (archaea): 2, 5
- methyl tert-butyl ether degradation: 2, 7
- mevalonate pathway IV (archaea): 2, 5
- isopropanol biosynthesis (engineered): 2, 5
- isoprene biosynthesis II (engineered): 2, 5
- ketolysis: 2, 6
- mevalonate pathway III (archaea): 2, 5
- 2-deoxy-D-ribose degradation II: 2, 7
- mevalonate pathway I: 2, 5
- (R)- and (S)-3-hydroxybutanoate biosynthesis (engineered): 2, 7
- 2-methylpropene degradation: 2, 7
- acetyl-CoA fermentation to butanoate: 2, 8
- PWY66-429: 2, 6
- L-cysteine biosynthesis I: 2, 4
- fatty acid beta-oxidation (peroxisome, yeast): 2, 5
- 4-aminobenzoate biosynthesis: 2, 5
- adenine and adenosine salvage II: 2, 2
- adenine and adenosine salvage I: 2, 2
- sulfate activation for sulfonation: 2, 3
- adenosine deoxyribonucleotides de novo biosynthesis: 2, 6
- L-arginine degradation III (arginine decarboxylase/agmatinase pathway): 2, 4
- putrescine biosynthesis I: 2, 4
- L-threonine degradation II: 2, 2
- ansatrienin biosynthesis: 2, 5
- L-alanine degradation I: 2, 4
- pyruvate fermentation to ethanol II: 2, 13
- trehalose degradation VI (periplasmic): 2, 5
- allantoin degradation to ureidoglycolate II (ammonia producing): 2, 2
- allantoin degradation to ureidoglycolate I (urea producing): 2, 2
- D-allose degradation: 2, 2
- putrescine degradation IV: 2, 3
- putrescine degradation I: 2, 4
- spermidine biosynthesis III: 2, 3
- L-ornithine degradation II (Stickland reaction): 2, 4
- nitric oxide biosynthesis II (mammals): 2, 3
- L-aspartate degradation II: 2, 9
- L-glutamate degradation II: 2, 5
- L-asparagine degradation III (mammalian): 2, 7
- superpathway of L-aspartate and L-asparagine biosynthesis: 2, 4
- spermidine biosynthesis II: 2, 6
- L-methionine biosynthesis IV: 2, 6
- norspermidine biosynthesis: 2, 6
- grixazone biosynthesis: 2, 6
- 3-dehydroquinate biosynthesis II (archaea): 2, 6
- platensimycin biosynthesis: 2, 6
- ectoine biosynthesis: 2, 6
- glycine betaine biosynthesis III (plants): 2, 2
- choline degradation IV: 2, 2
- choline degradation I: 2, 3
- glycine betaine biosynthesis I (Gram-negative bacteria): 2, 3
- maltose degradation: 2, 2
- trehalose degradation IV: 2, 8
- PWY-8184: 2, 2
- L-leucine degradation V (oxidative Stickland reaction): 2, 2
- L-leucine degradation I: 2, 2
- L-alanine biosynthesis I: 2, 2
- superoxide radicals degradation: 2, 5
- CMP phosphorylation: 2, 2
- citrate degradation: 2, 3
- cobalamin salvage (eukaryotic): 2, 2
- adenosylcobalamin biosynthesis from adenosylcobinamide-GDP II: 2, 2
- adenosylcobinamide-GDP biosynthesis from cobyrinate a,c-diamide: 2, 2
- starch degradation III: 2, 3
- homocysteine and cysteine interconversion: 2, 4
- pyrimidine ribonucleosides salvage III: 2, 4
- pyrimidine ribonucleosides salvage II: 2, 5
- pyrimidine ribonucleosides degradation: 2, 4
- Fe(II) oxidation: 2, 25
- methylglyoxal degradation VI: 2, 2
- purine deoxyribonucleosides salvage: 2, 1
- L-glucose degradation: 2, 5
- guanosine deoxyribonucleotides de novo biosynthesis I: 2, 6
- vibriobactin biosynthesis: 2, 5
- anguibactin biosynthesis: 2, 5
- acinetobactin biosynthesis: 2, 5
- bacillibactin biosynthesis: 2, 5
- sophorosyloxydocosanoate deacetylation: 2, 1
- formate to dimethyl sulfoxide electron transfer: 2, 12
- hydrogen to dimethyl sulfoxide electron transfer: 2, 19
- L-alanine degradation II (to D-lactate): 2, 3
- dTDP-alpha-D-mycaminose biosynthesis: 2, 5
- dTDP-L-mycarose biosynthesis: 2, 5
- dTDP-D-ravidosamine and dTDP-4-acetyl-D-ravidosamine biosynthesis: 2, 5
- dTDP-D-forosamine biosynthesis: 2, 5
- dTDP-6-deoxy-alpha-D-allose biosynthesis: 2, 5
- dTDP-3-acetamido-3,6-dideoxy-alpha-D-glucose biosynthesis: 2, 5
- dTDP-L-megosamine biosynthesis: 2, 5
- dTDP-beta-L-digitoxose biosynthesis: 2, 5
- dTDP-L-olivose biosynthesis: 2, 5
- dTDP-3-acetamido-alpha-D-fucose biosynthesis: 2, 5
- dTDP-beta-L-4-epi-vancosamine biosynthesis: 2, 5
- dTDP-D-beta-fucofuranose biosynthesis: 2, 5
- dTDP-D-olivose, dTDP-D-oliose and dTDP-D-mycarose biosynthesis: 2, 5
- pyrimidine deoxyribonucleotides dephosphorylation: 2, 2
- methyl ketone biosynthesis (engineered): 2, 5
- unsaturated, even numbered fatty acid beta-oxidation: 2, 4
- colibactin biosynthesis: 2, 5
- polyphosphate metabolism: 2, 6
- flavin biosynthesis IV (mammalian): 2, 1
- 5,6-dimethylbenzimidazole biosynthesis I (aerobic): 2, 7
- nitrate reduction III (dissimilatory): 2, 19
- formate to trimethylamine N-oxide electron transfer: 2, 7
- formate to nitrite electron transfer: 2, 8
- stellatic acid biosynthesis: 2, 1
- sucrose degradation I (sucrose phosphotransferase): 2, 34
- lactate biosynthesis (archaea): 2, 4
- nicotine degradation I (pyridine pathway): 2, 2
- 4-aminobutanoate degradation III: 2, 3
- 4-aminobutanoate degradation II: 2, 2
- tetrahydrofolate salvage from 5,10-methenyltetrahydrofolate: 2, 3
- poly(3-O-beta-D-glucopyranosyl-N-acetylgalactosamine 1-phosphate) wall teichoic acid biosynthesis: 2, 2
- Escherichia coli serotype O:85/Salmonella enterica serotype O:17 O antigen biosynthesis: 2, 2
- Escherichia coli serotype O:1B/Salmonella enterica serotype O:42 O antigen biosynthesis: 2, 2
- Salmonella enterica serotype O:54 O antigen biosynthesis: 2, 2
- UDP-alpha-D-glucose biosynthesis I: 2, 4
- trehalose degradation II (cytosolic): 2, 9
- trehalose degradation V: 2, 9
- GDP-glucose biosynthesis: 2, 9
- trehalose degradation I (low osmolarity): 2, 8
- sorbitol biosynthesis II: 2, 3
- N-acetylglucosamine degradation I: 2, 4
- L-glutamate biosynthesis I: 2, 16
- glutathione-peroxide redox reactions: 2, 2
- glutathione biosynthesis: 2, 3
- glycerol degradation II: 2, 4
- glycerol degradation I: 2, 5
- ethylene glycol degradation: 2, 2
- glycolate and glyoxylate degradation II: 2, 3
- glycerophosphodiester degradation: 2, 6
- methylglyoxal degradation I: 2, 4
- mono-trans, poly-cis decaprenyl phosphate biosynthesis: 2, 2
- 6-hydroxymethyl-dihydropterin diphosphate biosynthesis IV (Plasmodium): 2, 3
- guanine and guanosine salvage II: 2, 4
- guanine and guanosine salvage: 2, 3
- tetrahydromethanopterin biosynthesis: 2, 3
- 6-hydroxymethyl-dihydropterin diphosphate biosynthesis II (Methanocaldococcus): 2, 3
- L-methionine biosynthesis III: 2, 3
- S-adenosyl-L-methionine cycle II: 2, 3
- L-threonine biosynthesis: 2, 3
- L-glutamate degradation VII (to butanoate): 2, 10
- D-glucosaminate degradation: 2, 62
- Entner-Doudoroff shunt: 2, 4
- 2-deoxy-D-glucose 6-phosphate degradation: 2, 1
- UDP-N-acetyl-D-galactosamine biosynthesis III: 2, 2
- methylglyoxal degradation V: 2, 4
- pyruvate fermentation to propanoate II (acrylate pathway): 2, 2
- (Kdo)2-lipid A biosynthesis I: 2, 2